Citric Acid Cycle in Sulfuricurvum kujiense DSM 16994
Subsystem of KBase model GCF_000183725.1, a genome-scale metabolic model of Sulfuricurvum kujiense DSM 16994. It holds 3 reactions and 6 genes.
The model file names no subsystems; reactions are grouped by the subsystem or pathway that their identifiers have in BiGG, VMH, KEGG or MetaCyc, so a group may be only a fragment of its pathway.

1. fumarate reductase, EC 1.3.99.1
   Fumarate + 2-Demethylmenaquinol 8 <=> Succinate + 2-Demethylmenaquinone 8  (cytosol)
   Genes: (SULKU_RS05085 and SULKU_RS07930 and SULKU_RS00350) or (SULKU_RS00345 and SULKU_RS05085 and SULKU_RS07930 and SULKU_RS00350 and SULKU_RS07935)

2. fumarate reductase, EC 1.3.99.1
   Fumarate + Menaquinol 8 <=> Succinate + Menaquinone 8  (cytosol)
   Genes: (SULKU_RS05085 and SULKU_RS07930 and SULKU_RS00350) or (SULKU_RS00345 and SULKU_RS05085 and SULKU_RS07930 and SULKU_RS00350 and SULKU_RS07935)

3. Malate dehydrogenase (menaquinone 8 as acceptor), EC 1.1.99.16
   L-Malate + Menaquinone 8 => Oxaloacetate + Menaquinol 8  (cytosol)
   Genes: SULKU_RS07270